AGORA2 Escherichia coli PA25: Transport, periplasmatic (part 6 of 6)
Organism: Escherichia coli PA25
1129 reactions.

- SCH 57871 Glucuronide [extracellular space] <-> SCH 57871 Glucuronide [periplasm]. SCH 57871 Glucuronide diffusion extracellular to periplasm, no gene assigned.
- proton [periplasm] + SCH 57871 Glucuronide [periplasm] -> proton [cytosol] + SCH 57871 Glucuronide [cytosol]. Glucuronate transport in via proton symport SCH 57871 Glucuronide, periplasmatic, no gene assigned.
- SCH 57871 [cytosol] -> SCH 57871 [periplasm]. beta-glucuronidase reaction product export SCH 57871, periplasmatic, no gene assigned.
- SCH 57871 [extracellular space] <-> SCH 57871 [periplasm]. SCH 57871 diffusion extracellular to periplasm, no gene assigned.
- selenite [extracellular space] <-> selenite [periplasm]. selenite diffusion extracellular to periplasm, no gene assigned.
- selenate [extracellular space] <-> selenate [periplasm]. selenate diffusion extracellular to periplasm, no gene assigned.
- D-serine [extracellular space] <-> D-serine [periplasm]. D-serine diffusion extracellular to periplasm, no gene assigned.
- proton [periplasm] + D-serine [periplasm] <-> proton [cytosol] + D-serine [cytosol]. d_Serine transport via proton symport, periplasmatic, no gene assigned.
- L-serine [extracellular space] <-> L-serine [periplasm]. L-serine diffusion extracellular to periplasm, no gene assigned.
- proton [periplasm] + L-serine [periplasm] -> proton [cytosol] + L-serine [cytosol]. Major Facilitator (Mfs) Tcdb:2.A.18.8.1, periplasmatic, no gene assigned.
- L-serine [periplasm] <-> L-serine [cytosol]. Major Facilitator (Mfs) Tcdb:2.A.1.44.1, periplasmatic, no gene assigned.
- Nw 1689 Acyl Glucuronide [extracellular space] <-> Nw 1689 Acyl Glucuronide [periplasm]. Nw 1689 Acyl Glucuronide diffusion extracellular to periplasm, no gene assigned.
- proton [periplasm] + Nw 1689 Acyl Glucuronide [periplasm] -> proton [cytosol] + Nw 1689 Acyl Glucuronide [cytosol]. Glucuronate transport in via proton symport Nw 1689 Acyl Glucuronide, periplasmatic, no gene assigned.
- Nw 1689 (N-Dealkylated Safinamide) [cytosol] -> Nw 1689 (N-Dealkylated Safinamide) [periplasm]. beta-glucuronidase reaction product export Nw 1689 (N-Dealkylated Safinamide), periplasmatic, no gene assigned.
- Nw 1689 (N-Dealkylated Safinamide) [extracellular space] <-> Nw 1689 (N-Dealkylated Safinamide) [periplasm]. Nw 1689 (N-Dealkylated Safinamide) diffusion extracellular to periplasm, no gene assigned.
- Sulfathiazole Glucuronide [extracellular space] <-> Sulfathiazole Glucuronide [periplasm]. Sulfathiazole Glucuronide diffusion extracellular to periplasm, no gene assigned.
- proton [periplasm] + Sulfathiazole Glucuronide [periplasm] -> proton [cytosol] + Sulfathiazole Glucuronide [cytosol]. Glucuronate transport in via proton symport Sulfathiazole Glucuronide, periplasmatic, no gene assigned.
- Sulfathiazole [cytosol] -> Sulfathiazole [periplasm]. beta-glucuronidase reaction product export Sulfathiazole, periplasmatic, no gene assigned.
- Sulfathiazole [extracellular space] <-> Sulfathiazole [periplasm]. Sulfathiazole diffusion extracellular to periplasm, no gene assigned.
- Siroheme [extracellular space] <-> Siroheme [periplasm]. Siroheme diffusion extracellular to periplasm, no gene assigned.
- ATP [cytosol] + Water [cytosol] + Siroheme [periplasm] -> ADP [cytosol] + proton [cytosol] + hydrogenphosphate [cytosol] + Siroheme [cytosol]. Siroheme transport via ABC system, periplasmatic, no gene assigned.
- simvastatin-acyl-glucuronide [extracellular space] <-> simvastatin-acyl-glucuronide [periplasm]. simvastatin-acyl-glucuronide diffusion extracellular to periplasm, no gene assigned.
- proton [periplasm] + simvastatin-acyl-glucuronide [periplasm] -> proton [cytosol] + simvastatin-acyl-glucuronide [cytosol]. Glucuronate transport in via proton symport simvastatin-acyl-glucuronide, periplasmatic, no gene assigned.
- 2-Sulfamoylacetylphenol Glucuronide [extracellular space] <-> 2-Sulfamoylacetylphenol Glucuronide [periplasm]. 2-Sulfamoylacetylphenol Glucuronide diffusion extracellular to periplasm, no gene assigned.
- proton [periplasm] + 2-Sulfamoylacetylphenol Glucuronide [periplasm] -> proton [cytosol] + 2-Sulfamoylacetylphenol Glucuronide [cytosol]. Glucuronate transport in via proton symport 2-Sulfamoylacetylphenol Glucuronide, periplasmatic, no gene assigned.
- 2-Sulfamoylacetylphenol [cytosol] -> 2-Sulfamoylacetylphenol [periplasm]. beta-glucuronidase reaction product export 2-Sulfamoylacetylphenol, periplasmatic, no gene assigned.
- 2-Sulfamoylacetylphenol [extracellular space] <-> 2-Sulfamoylacetylphenol [periplasm]. 2-Sulfamoylacetylphenol diffusion extracellular to periplasm, no gene assigned.
- simvastatin dihydroxy acid form [cytosol] -> simvastatin dihydroxy acid form [periplasm]. beta-glucuronidase reaction product export simvastatin dihydroxy acid form, periplasmatic, no gene assigned.
- simvastatin dihydroxy acid form [extracellular space] <-> simvastatin dihydroxy acid form [periplasm]. simvastatin dihydroxy acid form diffusion extracellular to periplasm, no gene assigned.
- SN38 glucuronide [extracellular space] <-> SN38 glucuronide [periplasm]. SN38 glucuronide diffusion extracellular to periplasm, no gene assigned.
- proton [periplasm] + SN38 glucuronide [periplasm] -> proton [cytosol] + SN38 glucuronide [cytosol]. Glucuronate transport in via proton symport SN38 glucuronide, periplasmatic, no gene assigned.
- SN-38 [cytosol] -> SN-38 [periplasm]. beta-glucuronidase reaction product export SN-38 (active metabolite of irinotecan), periplasmatic, no gene assigned.
- SN-38 [extracellular space] <-> SN-38 [periplasm]. SN-38 diffusion extracellular to periplasm, no gene assigned.
- sulfate [extracellular space] <-> sulfate [periplasm]. sulfate diffusion extracellular to periplasm, no gene assigned.
- proton [periplasm] + sulfate [periplasm] <-> proton [cytosol] + sulfate [cytosol]. sulfate transport in via proton symport, periplasmatic, no gene assigned.
- ATP [cytosol] + Water [cytosol] + sulfate [periplasm] -> ADP [cytosol] + proton [cytosol] + hydrogenphosphate [cytosol] + sulfate [cytosol]. sulfate transport via ABC system, periplasmatic (EC 3.6.3.25), no gene assigned.
- Spermidine [extracellular space] <-> Spermidine [periplasm]. Spermidine diffusion extracellular to periplasm, no gene assigned.
- ATP [cytosol] + Water [cytosol] + Spermidine [periplasm] -> ADP [cytosol] + proton [cytosol] + hydrogenphosphate [cytosol] + Spermidine [cytosol]. spermidine transport via ABC system, periplasmatic (EC 3.6.3.31), no gene assigned.
- Sulfinpyrazone Glucuronide [extracellular space] <-> Sulfinpyrazone Glucuronide [periplasm]. Sulfinpyrazone Glucuronide diffusion extracellular to periplasm, no gene assigned.
- proton [periplasm] + Sulfinpyrazone Glucuronide [periplasm] -> proton [cytosol] + Sulfinpyrazone Glucuronide [cytosol]. Glucuronate transport in via proton symport Sulfinpyrazone Glucuronide, periplasmatic, no gene assigned.
- Sulfinpyrazone Sulfone Glucuronide [extracellular space] <-> Sulfinpyrazone Sulfone Glucuronide [periplasm]. Sulfinpyrazone Sulfone Glucuronide diffusion extracellular to periplasm, no gene assigned.
- proton [periplasm] + Sulfinpyrazone Sulfone Glucuronide [periplasm] -> proton [cytosol] + Sulfinpyrazone Sulfone Glucuronide [cytosol]. Glucuronate transport in via proton symport Sulfinpyrazone Sulfone Glucuronide, periplasmatic, no gene assigned.
- Sulfinpyrazone Sulfone [cytosol] -> Sulfinpyrazone Sulfone [periplasm]. beta-glucuronidase reaction product export Sulfinpyrazone Sulfone, periplasmatic, no gene assigned.
- Sulfinpyrazone Sulfone [extracellular space] <-> Sulfinpyrazone Sulfone [periplasm]. Sulfinpyrazone Sulfone diffusion extracellular to periplasm, no gene assigned.
- Sulfinpyrazone [cytosol] -> Sulfinpyrazone [periplasm]. beta-glucuronidase reaction product export Sulfinpyrazone, periplasmatic, no gene assigned.
- Sulfinpyrazone [extracellular space] <-> Sulfinpyrazone [periplasm]. Sulfinpyrazone diffusion extracellular to periplasm, no gene assigned.
- Sitagliptin M3 (Ether Glucuronide Conjugate Of A Hydroxylated Derivative) [extracellular space] <-> Sitagliptin M3 (Ether Glucuronide Conjugate Of A Hydroxylated Derivative) [periplasm]. Sitagliptin M3 (Ether Glucuronide Conjugate Of A Hydroxylated Derivative) diffusion extracellular to periplasm, no gene assigned.
- proton [periplasm] + Sitagliptin M3 (Ether Glucuronide Conjugate Of A Hydroxylated Derivative) [periplasm] -> proton [cytosol] + Sitagliptin M3 (Ether Glucuronide Conjugate Of A Hydroxylated Derivative) [cytosol]. Glucuronate transport in via proton symport Sitagliptin M3 (Ether Glucuronide Conjugate Of A Hydroxylated Derivative), periplasm... <Preview truncated at 128 characters>, no gene assigned.
- Sitagliptin M4 (N-Carbomyl Glucuronide Conjugate) [extracellular space] <-> Sitagliptin M4 (N-Carbomyl Glucuronide Conjugate) [periplasm]. Sitagliptin M4 (N-Carbomyl Glucuronide Conjugate) diffusion extracellular to periplasm, no gene assigned.
- proton [periplasm] + Sitagliptin M4 (N-Carbomyl Glucuronide Conjugate) [periplasm] -> proton [cytosol] + Sitagliptin M4 (N-Carbomyl Glucuronide Conjugate) [cytosol]. Glucuronate transport in via proton symport Sitagliptin M4 (N-Carbomyl Glucuronide Conjugate), periplasmatic, no gene assigned.
- Sitagliptin [cytosol] -> Sitagliptin [periplasm]. beta-glucuronidase reaction product export Sitagliptin, periplasmatic, no gene assigned.
- Sitagliptin [extracellular space] <-> Sitagliptin [periplasm]. Sitagliptin diffusion extracellular to periplasm, no gene assigned.
- Sucrose [extracellular space] <-> Sucrose [periplasm]. Sucrose diffusion extracellular to periplasm, no gene assigned.
- Phosphoenolpyruvate [cytosol] + Sucrose [periplasm] -> Pyruvate [cytosol] + Sucrose 6-phosphate [cytosol]. sucrose transport via PEP:Pyr PTS, periplasmatic, no gene assigned.
- sulfoacetate [extracellular space] <-> sulfoacetate [periplasm]. sulfoacetate diffusion extracellular to periplasm, no gene assigned.
- ATP [cytosol] + Water [cytosol] + sulfoacetate [periplasm] -> ADP [cytosol] + proton [cytosol] + hydrogenphosphate [cytosol] + sulfoacetate [cytosol]. sulfoacetate transport via ABC system, periplasmatic, no gene assigned.
- S-4-Hydroxywarfarin Glucuronate [extracellular space] <-> S-4-Hydroxywarfarin Glucuronate [periplasm]. S-4-Hydroxywarfarin Glucuronate diffusion extracellular to periplasm, no gene assigned.
- S-4-Hydroxywarfarin Glucuronate [periplasm] + proton [periplasm] -> S-4-Hydroxywarfarin Glucuronate [cytosol] + proton [cytosol]. Glucuronate transport in via proton symport S-4-Hydroxywarfarin Glucuronate, periplasmatic, no gene assigned.
- S-4-Hydroxywarfarin [cytosol] -> S-4-Hydroxywarfarin [periplasm]. beta-glucuronidase reaction product export S-4-Hydroxywarfarin, periplasmatic, no gene assigned.
- S-4-Hydroxywarfarin [extracellular space] <-> S-4-Hydroxywarfarin [periplasm]. S-4-Hydroxywarfarin diffusion extracellular to periplasm, no gene assigned.
- S-6-Hydroxywarfarin Glucuronate [extracellular space] <-> S-6-Hydroxywarfarin Glucuronate [periplasm]. S-6-Hydroxywarfarin Glucuronate diffusion extracellular to periplasm, no gene assigned.
- S-6-Hydroxywarfarin Glucuronate [periplasm] + proton [periplasm] -> S-6-Hydroxywarfarin Glucuronate [cytosol] + proton [cytosol]. Glucuronate transport in via proton symport S-6-Hydroxywarfarin Glucuronate, periplasmatic, no gene assigned.
- S-6-Hydroxywarfarin [cytosol] -> S-6-Hydroxywarfarin [periplasm]. beta-glucuronidase reaction product export S-6-Hydroxywarfarin, periplasmatic, no gene assigned.
- S-6-Hydroxywarfarin [extracellular space] <-> S-6-Hydroxywarfarin [periplasm]. S-6-Hydroxywarfarin diffusion extracellular to periplasm, no gene assigned.
- D-Tagaturonate [extracellular space] <-> D-Tagaturonate [periplasm]. D-Tagaturonate diffusion extracellular to periplasm, no gene assigned.
- ATP [cytosol] + Water [cytosol] + D-Tagaturonate [periplasm] -> ADP [cytosol] + proton [cytosol] + hydrogenphosphate [cytosol] + D-Tagaturonate [cytosol]. D-Tagaturonate transport via ABC system, periplasmatic, no gene assigned.
- N-(2-Methyl-3-Chlorophenyl)-Anthranilic Acid [extracellular space] <-> N-(2-Methyl-3-Chlorophenyl)-Anthranilic Acid [periplasm]. N-(2-Methyl-3-Chlorophenyl)-Anthranilic Acid diffusion extracellular to periplasm, no gene assigned.
- proton [periplasm] + N-(2-Methyl-3-Chlorophenyl)-Anthranilic Acid [periplasm] -> proton [cytosol] + N-(2-Methyl-3-Chlorophenyl)-Anthranilic Acid [cytosol]. Glucuronate transport in via proton symport N-(2-Methyl-3-Chlorophenyl)-Anthranilic Acid, periplasmatic, no gene assigned.
- Taurine [extracellular space] <-> Taurine [periplasm]. Taurine diffusion extracellular to periplasm, no gene assigned.
- ATP [cytosol] + Water [cytosol] + Taurine [periplasm] -> ADP [cytosol] + proton [cytosol] + hydrogenphosphate [cytosol] + Taurine [cytosol]. taurine transport via ABC system, periplasmatic (EC 3.6.3.36), no gene assigned.
- Troglitazone Glucuronide [extracellular space] <-> Troglitazone Glucuronide [periplasm]. Troglitazone Glucuronide diffusion extracellular to periplasm, no gene assigned.
- proton [periplasm] + Troglitazone Glucuronide [periplasm] -> proton [cytosol] + Troglitazone Glucuronide [cytosol]. Glucuronate transport in via proton symport Troglitazone Glucuronide, periplasmatic, no gene assigned.
- Troglitazone [cytosol] -> Troglitazone [periplasm]. beta-glucuronidase reaction product export Troglitazone, periplasmatic, no gene assigned.
- Troglitazone [extracellular space] <-> Troglitazone [periplasm]. Troglitazone diffusion extracellular to periplasm, no gene assigned.
- 5,6,7,8-Tetrahydrofolate [cytosol] -> 5,6,7,8-Tetrahydrofolate [periplasm]. Tetrahydrofolate secretion, periplasmatic, no gene assigned.
- 5,6,7,8-Tetrahydrofolate [extracellular space] <-> 5,6,7,8-Tetrahydrofolate [periplasm]. 5,6,7,8-Tetrahydrofolate diffusion extracellular to periplasm, no gene assigned.
- Thiamin [extracellular space] <-> Thiamin [periplasm]. Thiamin diffusion extracellular to periplasm, no gene assigned.
- ATP [cytosol] + Water [cytosol] + Thiamin [periplasm] -> ADP [cytosol] + proton [cytosol] + hydrogenphosphate [cytosol] + Thiamin [cytosol]. thiamine transport via ABC system, periplasmatic, no gene assigned.
- Thiamin [cytosol] -> Thiamin [periplasm]. Thiamine export via diffusion, periplasmatic, no gene assigned.
- L-threonine [extracellular space] <-> L-threonine [periplasm]. L-threonine diffusion extracellular to periplasm, no gene assigned.
- proton [periplasm] + L-threonine [periplasm] <-> proton [cytosol] + L-threonine [cytosol]. L-threonine reversible transport via proton symport, periplasmatic, no gene assigned.
- thiomethyl-sulphoxide-conjugate-acetaminophen [cytosol] -> thiomethyl-sulphoxide-conjugate-acetaminophen [periplasm]. beta-glucuronidase reaction product export thiomethyl-sulphoxide-conjugate-acetaminophen, periplasmatic, no gene assigned.
- thiomethyl-sulphoxide-conjugate-acetaminophen [extracellular space] <-> thiomethyl-sulphoxide-conjugate-acetaminophen [periplasm]. thiomethyl-sulphoxide-conjugate-acetaminophen diffusion extracellular to periplasm, no gene assigned.
- Thymidine [extracellular space] <-> Thymidine [periplasm]. Thymidine diffusion extracellular to periplasm, no gene assigned.
- proton [periplasm] + Thymidine [periplasm] <-> proton [cytosol] + Thymidine [cytosol]. Thymidine Transport in via Proton Symport Reversible, periplasmatic, no gene assigned.
- Sodium [periplasm] + Thymidine [periplasm] -> Sodium [cytosol] + Thymidine [cytosol]. Thymidine Transport in via Sodium Symport, periplasmatic, no gene assigned.
- Tolfenamic Acid 1A [cytosol] -> Tolfenamic Acid 1A [periplasm]. beta-glucuronidase reaction product export Tolfenamic Acid 1A, periplasmatic, no gene assigned.
- Tolfenamic Acid 1A [extracellular space] <-> Tolfenamic Acid 1A [periplasm]. Tolfenamic Acid 1A diffusion extracellular to periplasm, no gene assigned.
- Tolfenamic Acid 1B [cytosol] -> Tolfenamic Acid 1B [periplasm]. beta-glucuronidase reaction product export Tolfenamic Acid 1B, periplasmatic, no gene assigned.
- Tolfenamic Acid 1B [extracellular space] <-> Tolfenamic Acid 1B [periplasm]. Tolfenamic Acid 1B diffusion extracellular to periplasm, no gene assigned.
- Tolfenamic Acid 1X [cytosol] -> Tolfenamic Acid 1X [periplasm]. beta-glucuronidase reaction product export Tolfenamic Acid 1X, periplasmatic, no gene assigned.
- Tolfenamic Acid 1X [extracellular space] <-> Tolfenamic Acid 1X [periplasm]. Tolfenamic Acid 1X diffusion extracellular to periplasm, no gene assigned.
- Tolfenamic Acid 2A [cytosol] -> Tolfenamic Acid 2A [periplasm]. beta-glucuronidase reaction product export Tolfenamic Acid 2A, periplasmatic, no gene assigned.
- Tolfenamic Acid 2A [extracellular space] <-> Tolfenamic Acid 2A [periplasm]. Tolfenamic Acid 2A diffusion extracellular to periplasm, no gene assigned.
- Tolfenamic Acid 2 [cytosol] -> Tolfenamic Acid 2 [periplasm]. beta-glucuronidase reaction product export Tolfenamic Acid 2, periplasmatic, no gene assigned.
- Tolfenamic Acid 2 [extracellular space] <-> Tolfenamic Acid 2 [periplasm]. Tolfenamic Acid 2 diffusion extracellular to periplasm, no gene assigned.
- Tolfenamic Acid 3 [cytosol] -> Tolfenamic Acid 3 [periplasm]. beta-glucuronidase reaction product export Tolfenamic Acid 3, periplasmatic, no gene assigned.
- Tolfenamic Acid 3 [extracellular space] <-> Tolfenamic Acid 3 [periplasm]. Tolfenamic Acid 3 diffusion extracellular to periplasm, no gene assigned.
- Tolfenamic Acid 4 [cytosol] -> Tolfenamic Acid 4 [periplasm]. beta-glucuronidase reaction product export Tolfenamic Acid 4, periplasmatic, no gene assigned.
- Tolfenamic Acid 4 [extracellular space] <-> Tolfenamic Acid 4 [periplasm]. Tolfenamic Acid 4 diffusion extracellular to periplasm, no gene assigned.
- N-(2-Hydroxymethyl-3-Chlorophenyl)-Anthranilic Acid [extracellular space] <-> N-(2-Hydroxymethyl-3-Chlorophenyl)-Anthranilic Acid [periplasm]. N-(2-Hydroxymethyl-3-Chlorophenyl)-Anthranilic Acid  diffusion extracellular to periplasm, no gene assigned.
- proton [periplasm] + N-(2-Hydroxymethyl-3-Chlorophenyl)-Anthranilic Acid [periplasm] -> proton [cytosol] + N-(2-Hydroxymethyl-3-Chlorophenyl)-Anthranilic Acid [cytosol]. Glucuronate transport in via proton symport N-(2-Hydroxymethyl-3-Chlorophenyl)-Anthranilic Acid, periplasmatic, no gene assigned.
- N-(2-Hydroxymethyl-3-Chloro-4-Hydroxyphenyl)-Anthranilic Acid [extracellular space] <-> N-(2-Hydroxymethyl-3-Chloro-4-Hydroxyphenyl)-Anthranilic Acid [periplasm]. N-(2-Hydroxymethyl-3-Chloro-4-Hydroxyphenyl)-Anthranilic Acid  diffusion extracellular to periplasm, no gene assigned.
- proton [periplasm] + N-(2-Hydroxymethyl-3-Chloro-4-Hydroxyphenyl)-Anthranilic Acid [periplasm] -> proton [cytosol] + N-(2-Hydroxymethyl-3-Chloro-4-Hydroxyphenyl)-Anthranilic Acid [cytosol]. Glucuronate transport in via proton symport N-(2-Hydroxymethyl-3-Chloro-4-Hydroxyphenyl)-Anthranilic Acid, periplasmatic, no gene assigned.
- N-(2-Formyl-3-Chlorophenyl) Anthranilic Acid [extracellular space] <-> N-(2-Formyl-3-Chlorophenyl) Anthranilic Acid [periplasm]. N-(2-Formyl-3-Chlorophenyl) Anthranilic Acid  diffusion extracellular to periplasm, no gene assigned.
- proton [periplasm] + N-(2-Formyl-3-Chlorophenyl) Anthranilic Acid [periplasm] -> proton [cytosol] + N-(2-Formyl-3-Chlorophenyl) Anthranilic Acid [cytosol]. Glucuronate transport in via proton symport N-(2-Formyl-3-Chlorophenyl) Anthranilic Acid, periplasmatic, no gene assigned.
- Tolfenamic Acid M4A [extracellular space] <-> Tolfenamic Acid M4A [periplasm]. Tolfenamic Acid M4A diffusion extracellular to periplasm, no gene assigned.
- proton [periplasm] + Tolfenamic Acid M4A [periplasm] -> proton [cytosol] + Tolfenamic Acid M4A [cytosol]. Glucuronate transport in via proton symport Tolfenamic Acid M4A, periplasmatic, no gene assigned.
- N-(2-Methyl-3- Chloro-4-Hydroxyphenyl)-Anthranilic Acid [extracellular space] <-> N-(2-Methyl-3- Chloro-4-Hydroxyphenyl)-Anthranilic Acid [periplasm]. N-(2-Methyl-3- Chloro-4-Hydroxyphenyl)-Anthranilic Acid  diffusion extracellular to periplasm, no gene assigned.
- proton [periplasm] + N-(2-Methyl-3- Chloro-4-Hydroxyphenyl)-Anthranilic Acid [periplasm] -> proton [cytosol] + N-(2-Methyl-3- Chloro-4-Hydroxyphenyl)-Anthranilic Acid [cytosol]. Glucuronate transport in via proton symport N-(2-Methyl-3- Chloro-4-Hydroxyphenyl)-Anthranilic Acid, periplasmatic, no gene assigned.
- Tolfenamic Acid M5A [extracellular space] <-> Tolfenamic Acid M5A [periplasm]. Tolfenamic Acid M5A diffusion extracellular to periplasm, no gene assigned.
- proton [periplasm] + Tolfenamic Acid M5A [periplasm] -> proton [cytosol] + Tolfenamic Acid M5A [cytosol]. Glucuronate transport in via proton symport Tolfenamic Acid M5A, periplasmatic, no gene assigned.
- Tolfenamic Acid M5B [extracellular space] <-> Tolfenamic Acid M5B [periplasm]. Tolfenamic Acid M5B diffusion extracellular to periplasm, no gene assigned.
- proton [periplasm] + Tolfenamic Acid M5B [periplasm] -> proton [cytosol] + Tolfenamic Acid M5B [cytosol]. Glucuronate transport in via proton symport Tolfenamic Acid M5B, periplasmatic, no gene assigned.
- N-(2-Methyl-3-Chloro-5-Hydroxyphenyl)-Anthranilic Acid [extracellular space] <-> N-(2-Methyl-3-Chloro-5-Hydroxyphenyl)-Anthranilic Acid [periplasm]. N-(2-Methyl-3-Chloro-5-Hydroxyphenyl)-Anthranilic Acid  diffusion extracellular to periplasm, no gene assigned.
- proton [periplasm] + N-(2-Methyl-3-Chloro-5-Hydroxyphenyl)-Anthranilic Acid [periplasm] -> proton [cytosol] + N-(2-Methyl-3-Chloro-5-Hydroxyphenyl)-Anthranilic Acid [cytosol]. Glucuronate transport in via proton symport N-(2-Methyl-3-Chloro-5-Hydroxyphenyl)-Anthranilic Acid, periplasmatic, no gene assigned.
- N-(2-Methyl-3-Chloro-5-Hydroxyphenyl)-Anthranilic Acid [cytosol] -> N-(2-Methyl-3-Chloro-5-Hydroxyphenyl)-Anthranilic Acid [periplasm]. beta-glucuronidase reaction product export N-(2-Methyl-3-Chloro-5-Hydroxyphenyl)-Anthranilic Acid, periplasmatic, no gene assigned.
- N-(2-Carboxy-3-Chlorophenyl)-Anthranilic Acid [extracellular space] <-> N-(2-Carboxy-3-Chlorophenyl)-Anthranilic Acid [periplasm]. N-(2-Carboxy-3-Chlorophenyl)-Anthranilic Acid  diffusion extracellular to periplasm, no gene assigned.
- proton [periplasm] + N-(2-Carboxy-3-Chlorophenyl)-Anthranilic Acid [periplasm] -> proton [cytosol] + N-(2-Carboxy-3-Chlorophenyl)-Anthranilic Acid [cytosol]. Glucuronate transport in via proton symport N-(2-Carboxy-3-Chlorophenyl)-Anthranilic Acid, periplasmatic, no gene assigned.
- N-(2-Methyl-3-Chloro-4-Metoxyphenyl)-Anthranilic Acid [extracellular space] <-> N-(2-Methyl-3-Chloro-4-Metoxyphenyl)-Anthranilic Acid [periplasm]. N-(2-Methyl-3-Chloro-4-Metoxyphenyl)-Anthranilic Acid  diffusion extracellular to periplasm, no gene assigned.
- proton [periplasm] + N-(2-Methyl-3-Chloro-4-Metoxyphenyl)-Anthranilic Acid [periplasm] -> proton [cytosol] + N-(2-Methyl-3-Chloro-4-Metoxyphenyl)-Anthranilic Acid [cytosol]. Glucuronate transport in via proton symport N-(2-Methyl-3-Chloro-4-Metoxyphenyl)-Anthranilic Acid, periplasmatic, no gene assigned.
- Tolfenamic Acid [cytosol] -> Tolfenamic Acid [periplasm]. beta-glucuronidase reaction product export Tolfenamic Acid, periplasmatic, no gene assigned.
- Tolfenamic Acid [extracellular space] <-> Tolfenamic Acid [periplasm]. Tolfenamic Acid diffusion extracellular to periplasm, no gene assigned.
- Telmisartan Glucuronide [extracellular space] <-> Telmisartan Glucuronide [periplasm]. Telmisartan Glucuronide diffusion extracellular to periplasm, no gene assigned.
- proton [periplasm] + Telmisartan Glucuronide [periplasm] -> proton [cytosol] + Telmisartan Glucuronide [cytosol]. Glucuronate transport in via proton symport Telmisartan Glucuronide, periplasmatic, no gene assigned.
- Telmisartan [cytosol] -> Telmisartan [periplasm]. beta-glucuronidase reaction product export Telmisartan, periplasmatic, no gene assigned.
- Telmisartan [extracellular space] <-> Telmisartan [periplasm]. Telmisartan diffusion extracellular to periplasm, no gene assigned.
- thiomethyl-conjugate-acetaminophen [cytosol] -> thiomethyl-conjugate-acetaminophen [periplasm]. beta-glucuronidase reaction product export thiomethyl-conjugate-acetaminophen, periplasmatic, no gene assigned.
- thiomethyl-conjugate-acetaminophen [extracellular space] <-> thiomethyl-conjugate-acetaminophen [periplasm]. thiomethyl-conjugate-acetaminophen diffusion extracellular to periplasm, no gene assigned.
- Trimethylamine N-oxide [extracellular space] <-> Trimethylamine N-oxide [periplasm]. Trimethylamine N-oxide diffusion extracellular to periplasm, no gene assigned.
- trimethylamine [extracellular space] <-> trimethylamine [periplasm]. trimethylamine diffusion extracellular to periplasm, no gene assigned.
- Tolcapone N-Acetyl Amino Glucuronide [extracellular space] <-> Tolcapone N-Acetyl Amino Glucuronide [periplasm]. Tolcapone N-Acetyl Amino Glucuronide diffusion extracellular to periplasm, no gene assigned.
- proton [periplasm] + Tolcapone N-Acetyl Amino Glucuronide [periplasm] -> proton [cytosol] + Tolcapone N-Acetyl Amino Glucuronide [cytosol]. Glucuronate transport in via proton symport Tolcapone N-Acetyl Amino Glucuronide, periplasmatic, no gene assigned.
- Tolcapone N-Acetyl Amino Metabolite [cytosol] -> Tolcapone N-Acetyl Amino Metabolite [periplasm]. beta-glucuronidase reaction product export Tolcapone N-Acetyl Amino Metabolite, periplasmatic, no gene assigned.
- Tolcapone N-Acetyl Amino Metabolite [extracellular space] <-> Tolcapone N-Acetyl Amino Metabolite [periplasm]. Tolcapone N-Acetyl Amino Metabolite diffusion extracellular to periplasm, no gene assigned.
- Tolcapone Amine Glucuronide [extracellular space] <-> Tolcapone Amine Glucuronide [periplasm]. Tolcapone Amine Glucuronide diffusion extracellular to periplasm, no gene assigned.
- proton [periplasm] + Tolcapone Amine Glucuronide [periplasm] -> proton [cytosol] + Tolcapone Amine Glucuronide [cytosol]. Glucuronate transport in via proton symport Tolcapone Amine Glucuronide, periplasmatic, no gene assigned.
- Tolcapone Amine Derivative [cytosol] -> Tolcapone Amine Derivative [periplasm]. beta-glucuronidase reaction product export Tolcapone Amine Derivative, periplasmatic, no gene assigned.
- Tolcapone Amine Derivative [extracellular space] <-> Tolcapone Amine Derivative [periplasm]. Tolcapone Amine Derivative diffusion extracellular to periplasm, no gene assigned.
- Tolcapone 3-Beta-D-Glucuronide [extracellular space] <-> Tolcapone 3-Beta-D-Glucuronide [periplasm]. Tolcapone 3-Beta-D-Glucuronide diffusion extracellular to periplasm, no gene assigned.
- proton [periplasm] + Tolcapone 3-Beta-D-Glucuronide [periplasm] -> proton [cytosol] + Tolcapone 3-Beta-D-Glucuronide [cytosol]. Glucuronate transport in via proton symport Tolcapone 3-Beta-D-Glucuronide, periplasmatic, no gene assigned.
- Tolcapone [cytosol] -> Tolcapone [periplasm]. beta-glucuronidase reaction product export Tolcapone?Ñ?è, periplasmatic, no gene assigned.
- Tolcapone [extracellular space] <-> Tolcapone [periplasm]. Tolcapone?Ñ?è diffusion extracellular to periplasm, no gene assigned.
- Tempol Hydroxylamine [cytosol] -> Tempol Hydroxylamine [periplasm]. beta-glucuronidase reaction product export Tempol Hydroxylamine, periplasmatic, no gene assigned.
- Tempol Hydroxylamine [extracellular space] <-> Tempol Hydroxylamine [periplasm]. Tempol Hydroxylamine diffusion extracellular to periplasm, no gene assigned.
- Tempol 1-O-Glucuronide And 4-O-Glucoside [extracellular space] <-> Tempol 1-O-Glucuronide And 4-O-Glucoside [periplasm]. Tempol 1-O-Glucuronide And 4-O-Glucoside diffusion extracellular to periplasm, no gene assigned.
- proton [periplasm] + Tempol 1-O-Glucuronide And 4-O-Glucoside [periplasm] -> proton [cytosol] + Tempol 1-O-Glucuronide And 4-O-Glucoside [cytosol]. Glucuronate transport in via proton symport Tempol 1-O-Glucuronide And 4-O-Glucoside, periplasmatic, no gene assigned.
- Tempol 4-O-Glucuronide [extracellular space] <-> Tempol 4-O-Glucuronide [periplasm]. Tempol 4-O-Glucuronide diffusion extracellular to periplasm, no gene assigned.
- proton [periplasm] + Tempol 4-O-Glucuronide [periplasm] -> proton [cytosol] + Tempol 4-O-Glucuronide [cytosol]. Glucuronate transport in via proton symport Tempol 4-O-Glucuronide, periplasmatic, no gene assigned.
- Tempol 4-O-Glucoside [cytosol] -> Tempol 4-O-Glucoside [periplasm]. beta-glucuronidase reaction product export Tempol 4-O-Glucoside, periplasmatic, no gene assigned.
- Tempol 4-O-Glucoside [extracellular space] <-> Tempol 4-O-Glucoside [periplasm]. Tempol 4-O-Glucoside diffusion extracellular to periplasm, no gene assigned.
- Trehalose [extracellular space] <-> Trehalose [periplasm]. Trehalose diffusion extracellular to periplasm, no gene assigned.
- Phosphoenolpyruvate [cytosol] + Trehalose [periplasm] -> Pyruvate [cytosol] + alpha,alpha-Trehalose 6-phosphate [cytosol]. trehalose transport via PEP:Pyr PTS, periplasmatic (EC 2.7.1.69), no gene assigned.
- L-tryptophan [extracellular space] <-> L-tryptophan [periplasm]. L-tryptophan diffusion extracellular to periplasm, no gene assigned.
- proton [periplasm] + L-tryptophan [periplasm] <-> proton [cytosol] + L-tryptophan [cytosol]. L-tryptophan reversible transport via proton symport, periplasmatic, no gene assigned.
- thiomethyl-sulphoxide-acetaminophen-glucuronide [extracellular space] <-> thiomethyl-sulphoxide-acetaminophen-glucuronide [periplasm]. thiomethyl-sulphoxide-acetaminophen-glucuronide diffusion extracellular to periplasm, no gene assigned.
- proton [periplasm] + thiomethyl-sulphoxide-acetaminophen-glucuronide [periplasm] -> proton [cytosol] + thiomethyl-sulphoxide-acetaminophen-glucuronide [cytosol]. Glucuronate transport in via proton symport thiomethyl-sulphoxide-acetaminophen-glucuronide, periplasmatic, no gene assigned.
- thiosulfate(2-) [extracellular space] <-> thiosulfate(2-) [periplasm]. thiosulfate(2-) diffusion extracellular to periplasm, no gene assigned.
- ATP [cytosol] + Water [cytosol] + thiosulfate(2-) [periplasm] -> ADP [cytosol] + proton [cytosol] + hydrogenphosphate [cytosol] + thiosulfate(2-) [cytosol]. thiosulfate transport via ABC system, periplasmatic (EC 3.6.3.25), no gene assigned.
- tetradecanoate (n-C14:0) [extracellular space] <-> tetradecanoate (n-C14:0) [periplasm]. tetradecanoate (n-C14:0) diffusion extracellular to periplasm, no gene assigned.
- proton [periplasm] + tetradecanoate (n-C14:0) [periplasm] -> proton [cytosol] + tetradecanoate (n-C14:0) [cytosol]. Tetradecanoate transport via proton symport, periplasmatic, no gene assigned.
- L-tyrosine [extracellular space] <-> L-tyrosine [periplasm]. L-tyrosine diffusion extracellular to periplasm, no gene assigned.
- proton [periplasm] + L-tyrosine [periplasm] <-> proton [cytosol] + L-tyrosine [cytosol]. L-tyrosine reversible transport via proton symport, periplasmatic, no gene assigned.
- uracil [extracellular space] <-> uracil [periplasm]. uracil diffusion extracellular to periplasm, no gene assigned.
- proton [periplasm] + uracil [periplasm] -> proton [cytosol] + uracil [cytosol]. uracil transport in via proton symport, periplasmatic, no gene assigned.
- Uridine [extracellular space] <-> Uridine [periplasm]. Uridine diffusion extracellular to periplasm, no gene assigned.
- proton [periplasm] + Uridine [periplasm] <-> proton [cytosol] + Uridine [cytosol]. Uridine Transport in via Proton Symport Reversible, periplasmatic, no gene assigned.
- Sodium [periplasm] + Uridine [periplasm] -> Sodium [cytosol] + Uridine [cytosol]. Uridine Transport in via Sodium Symport, periplasmatic, no gene assigned.
- L-valine [extracellular space] <-> L-valine [periplasm]. L-valine diffusion extracellular to periplasm, no gene assigned.
- ATP [cytosol] + Water [cytosol] + L-valine [periplasm] -> ADP [cytosol] + proton [cytosol] + hydrogenphosphate [cytosol] + L-valine [cytosol]. L-valine transport via ABC system, periplasmatic, no gene assigned.
- proton [periplasm] + L-valine [periplasm] <-> proton [cytosol] + L-valine [cytosol]. L-valine reversible transport via proton symport, periplasmatic, no gene assigned.
- Xanthine [extracellular space] <-> Xanthine [periplasm]. Xanthine diffusion extracellular to periplasm, no gene assigned.
- proton [periplasm] + Xanthine [periplasm] -> proton [cytosol] + Xanthine [cytosol]. xanthine transport in via proton symport, periplasmatic, no gene assigned.
- aldehydo-D-xylose [extracellular space] <-> aldehydo-D-xylose [periplasm]. aldehydo-D-xylose diffusion extracellular to periplasm, no gene assigned.
- ATP [cytosol] + Water [cytosol] + aldehydo-D-xylose [periplasm] -> ADP [cytosol] + proton [cytosol] + hydrogenphosphate [cytosol] + aldehydo-D-xylose [cytosol]. D-xylose transport via ABC system, periplasmatic, no gene assigned.
- aldehydo-D-xylose [periplasm] <-> aldehydo-D-xylose [cytosol]. D-Xylose Reversible Transport, periplasmatic, no gene assigned.
- Zinc [extracellular space] <-> Zinc [periplasm]. Zinc diffusion extracellular to periplasm, no gene assigned.
- ATP [cytosol] + Water [cytosol] + Zinc [periplasm] -> ADP [cytosol] + proton [cytosol] + hydrogenphosphate [cytosol] + Zinc [cytosol]. zinc transport via ABC system, periplasmatic (EC 3.6.3.5), no gene assigned.